reconB (resendislab/Modeling_Heterogeneity_Cancer_Metabolism_MICOM), a genome-scale metabolic model of Homo sapiens: subsystems with one or two reactions

Pyrimidine catabolism
1. 2-deoxy-D-ribose 1-phosphate phosphorylase (2DR1PP), EC 3.1.3.10
   H2O + 2-deoxy-D-ribofuranose 1-phosphate(2-) -> phosphate + 2-deoxy-D-ribose  (cytoplasm)
   Evidence: PMID 9693094
2. pyrimidine-nucleoside phosphorylase (uracil) (PYNP2r), EC 2.4.2.2
   phosphate + uridine <-> uracil + alpha-D-ribose 1-phosphate(2-)  (cytoplasm)
   Genes: UPP1 [HGNC:12576] or UPP2 [HGNC:23061]
   Evidence: PMID 11278417, 12084455, 12849978, 7488099
   Note: JLR- added reversible form of PYNP2

Propanoate metabolism
1. Acetoacetyl-CoA:acetate CoA-transferase (AACOAT), EC 6.2.1.16
   ATP(4-) + coenzyme A(4-) + acetoacetate -> acetoacetyl-CoA(4-) + AMP(2-) + diphosphate(3-)  (cytoplasm)
   Genes: AACS [HGNC:21298]
   Evidence: PMID 12623130
   Note: also EC 2.8.3.8 NCD
2. Acetoacetate decarboxylation (irreversible), mitochondrial (ADCim), EC 4.1.1.4
   H+ + acetoacetate -> CO2 + Acetone  (mitochondrion)
   Note: TDV (Voet & Voet pg 581) Non-enzymatic decarboxylation; spontaneous reaction added "m" suffix - NCD

Nucleotide salvage pathway
1. adenine phosphoribosyltransferase (ADPT), EC 2.4.2.7
   adenine + 5-O-phosphonato-alpha-D-ribofuranosyl diphosphate(5-) -> AMP(2-) + diphosphate(3-)  (cytoplasm)
   Genes: APRT [HGNC:626]
   Evidence: PMID 14674717, 15196008
2. guanine phosphoribosyltransferase (GUAPRT), EC 2.4.2.8
   5-O-phosphonato-alpha-D-ribofuranosyl diphosphate(5-) + guanine -> diphosphate(3-) + GMP(2-)  (cytoplasm)
   Genes: HPRT1 [HGNC:5157]
   Evidence: PMID 3008106, 6853490
   Note: Guanine and 6-mercaptopurine can replace hypoxanthine EC added (2.4.2.7 makes the same reaction) IT

Triacylglycerol synthesis
1. glycerol-3-phosphate acyltransferase (GPAM_hs), EC 2.3.1.15
   fatty acyl-CoA + sn-glycerol 3-phosphate(2-) -> coenzyme A(4-) + 1-lysophosphatidic acid + 2 H+  (cytoplasm)
   Genes: GPAM [HGNC:24865] or MBOAT2 [HGNC:25193]
2. 1-acylglycerol-3-phosphate O-acyltransferase 1 (AGPAT1), EC 2.3.1.51
   fatty acyl-CoA + 1-lysophosphatidic acid -> coenzyme A(4-) + phosphatidate(2-) + 6 H+  (cytoplasm)
   Genes: GPAT4 [HGNC:20880] or AGPAT4 [HGNC:20885] or AGPAT5 [HGNC:20886] or MBOAT2 [HGNC:25193] or AGPAT1 [HGNC:324] or AGPAT2 [HGNC:325] or AGPAT3 [HGNC:326]
   Note: FULLR corresponds to acyl/R groups in texts. NJ

R group synthesis
1. R group artificial flux (C16:1) (ARTFR12)
   FADH2(2-) [mitochondrion] + (E)-hexadec-2-enoyl-CoA(4-) [cytoplasm] + 4 H+ [mitochondrion] -> FAD [mitochondrion] + fatty acyl-CoA [cytoplasm]
2. R group to palmitate conversion (ARTPLM3)
   fatty acyl-CoA <-> palmitoyl-CoA(4-) + 4 H+  (cytoplasm)
   Note: cytosolic conversion of pooled FA into palmitate (so subsequent transport into mit w/ FA oxidation can occur). Since Carbon stoichiometry normalized wrt C16 ratio between Rgroupcoa and pmtcoa is 1:1 HR fatty acid metabolism - R groups = acyl groups, Rtotal, Rtotal2, Rtotal3 correspond to three possible acyl groups added to glycerol R1 - C16 groups R2 - essential FA + associated derivatives R3 - non-essential, dietary FA (C18) R4 - monounsaturated FA R5 -other (C26, C24) NJ

D-alanine metabolism
1. D-Alanine transport to perixosome (DALAxt)
   D-alanine [cytoplasm] -> D-alanine [peroxisome]
2. D-Alanine Oxidase (x) (DALAOXx), EC 1.4.3.3
   dioxygen + H2O + D-alanine -> hydrogen peroxide + pyruvate + ammonium  (peroxisome)
   Genes: DAO [HGNC:2671]
   Evidence: PMID 9153402

Cytochrome metabolism
1. Fatty acid omega-hydroxylase (FAH3), EC 1.14.13.
   dioxygen + H+ + NADPH(4-) + palmitate -> H2O + NADP(3-) + 16-hydroxypalmitate  (cytoplasm)
   Genes: CYP4A11 [HGNC:2642]
   Evidence: PMID 11996015, 7679927, 8274222
   Note: fatty acid omega hydroxylation NJ

Fructose and mannose metabolism
1. D-Fructose 1-phosphate D-glyceraldehyde-3-phosphate-lyase (FBA2), EC 4.1.2.13
   keto-D-fructose 1-phosphate <-> glycerone phosphate(2-) + D-glyceraldehyde  (cytoplasm)
   Genes: ALDOA [HGNC:414] or ALDOB [HGNC:417] or ALDOC [HGNC:418]
2. UTP:D-fructose-6-phosphate 1-phosphotransferase EC:2.7.1.11 (r0191)
   UTP(4-) + D-fructose 6-phosphate(2-) -> H+ + UDP(3-) + keto-D-fructose 1,6-bisphosphate  (cytoplasm)
   Evidence: PMID 11945275, 4276999

Glutathione metabolism
1. glutathione peroxidase (GTHP), EC 1.11.1.9
   hydrogen peroxide + 2 glutathionate(1-) -> 2 H2O + glutathione disulfide(2-)  (cytoplasm)
   Genes: GPX1 [HGNC:4553] or GPX2 [HGNC:4554] or GPX4 [HGNC:4556] or PRDX1 [HGNC:9352] or PRDX2 [HGNC:9353]
   Evidence: PMID 15802613, 17015272, 17015273
2. glutathione:NAD+ oxidoreductase Glutamate metabolism EC:1.8.1.7 (r0021)
   NAD(1-) + 2 glutathionate(1-) <-> H+ + NADH(2-) + glutathione disulfide(2-)  (cytoplasm)
   Genes: GSR [HGNC:4623]
   Evidence: PMID 10781871, 12821209, 237878, 31912, 4380255, 8981046, 9621574
   Note: IT - fixed proton

Miscellaneous
1. carboxylic acid dissociation (H2CO3D), EC 4.2.1.1
   H2O + CO2 <-> H+ + hydrogencarbonate  (cytoplasm)
   Genes: CA1 [HGNC:1368] or CA12 [HGNC:1371] or CA14 [HGNC:1372] or CA2 [HGNC:1373] or CA3 [HGNC:1374] or CA4 [HGNC:1375] or CA6 [HGNC:1380] or CA7 [HGNC:1381] or CA9 [HGNC:1383] or CA13 [HGNC:14914]
   Evidence: PMID 11101628, 11172051, 11676494, 14600151, 7574487
2. carboxylic acid dissociation (H2CO3Dm), EC 4.2.1.1
   H2O + CO2 <-> H+ + hydrogencarbonate  (mitochondrion)
   Genes: CA5A [HGNC:1377] or CA5B [HGNC:1378]
   Evidence: PMID 10677517

Histidine metabolism
1. histidine decarboxylase (HISDC), EC 4.1.1.28
   H+ + L-histidine -> CO2 + histaminium  (cytoplasm)
   Genes: DDC [HGNC:2719] or HDC [HGNC:4855]
   Evidence: PMID 14466899

Inositol phosphate metabolism
1. inositol oxygenase (INOSTO), EC 1.13.99.1
   dioxygen + myo-inositol -> H2O + H+ + D-glucuronate  (cytoplasm)
   Genes: MIOX [HGNC:14522]
   Evidence: PMID 15504367

C5-branched dibasic acid metabolism
1. mesaconate--CoA ligase (ADP-forming), mitochondrial (MECOALm), EC 6.2.1.5
   coenzyme A(4-) + ATP(4-) + mesaconate(2-) <-> ADP(3-) + phosphate + mesaconyl-CoA  (mitochondrion)
   Evidence: PMID 13783048
2. mesaconate--CoA ligase (GDP-forming) (MECOAS1m), EC 6.2.1.4
   coenzyme A(4-) + GTP(4-) + mesaconate(2-) <-> phosphate + GDP(3-) + mesaconyl-CoA  (mitochondrion)
   Evidence: PMID 13783048

Glycosphingolipid metabolism
1. RE2666 (RE2666C)
   UDP-D-galactose(2-) + N-acyl-beta-D-galactosylsphingosine -> H+ + UDP(3-) + Digalactosylceramide  (cytoplasm)
   Evidence: PMID 7930586

Phosphatidylinositol phosphate metabolism
1. RE3273 (RE3273C), EC 3.1.4.4
   H2O + 1-phosphatidyl-1D-myo-inositol(1-) <-> H+ + phosphatidate(2-) + myo-inositol  (cytoplasm)
   Genes: PLD2 [HGNC:9068]
   Evidence: PMID 3135804

Vitamin B2 metabolism
1. RE3347 (RE3347C), EC 1.5.1.29
   H+ + NADH(2-) + FAD <-> NAD(1-) + FADH2(2-)  (cytoplasm)
   Evidence: PMID 10620517

Arachidonic acid metabolism
1. RE3521 (RE3521M), EC 2.5.1.18
   glutathionate(1-) + (5Z,9E,14Z)-(8xi,11R,12S)-11,12-epoxy-8-hydroxyicosa-5,9,14-trienoate <-> hepoxilin A3-C  (mitochondrion)
   Genes: GSTK1 [HGNC:16906] or GSTZ1 [HGNC:4643] or MGST1 [HGNC:7061]
   Evidence: PMID 9755286
2. RE3521 (RE3521R), EC 2.5.1.18
   glutathionate(1-) + (5Z,9E,14Z)-(8xi,11R,12S)-11,12-epoxy-8-hydroxyicosa-5,9,14-trienoate <-> hepoxilin A3-C  (endoplasmic reticulum)
   Genes: MGST1 [HGNC:7061] or MGST2 [HGNC:7063] or MGST3 [HGNC:7064]
   Evidence: PMID 9755286